filtered-Reactions.tbl (DriesClose/Validation-PaRMMoSaHN): TYR-DEG-4HPAC
Organism: an organism or community that the file does not name
18 reactions and 1 gene.

1. Tryptamine:oxygen oxidoreductase(deaminating)(flavin-containing) (rxn01564_c0), EC 1.4.3.4, 1.4.3.9
   H2O + O2 + Tryptamine → NH3 + H2O2 + Indoleacetaldehyde  (cytosol)
   Genes: MAHDIM_01715

2. Tyramine:oxygen oxidoreductase(deaminating)(flavin-containing) (rxn01715_c0), EC 1.4.3.4, 1.4.3.9
   H2O + O2 + Tyramine → NH3 + H2O2 + 4-Hydroxyphenylacetaldehyde  (cytosol)
   Genes: MAHDIM_01715

3. Aminoacetone:oxygen oxidoreductase(deaminating)(flavin-containing) (rxn01833_c0), EC 1.4.3.4, 1.4.3.9
   H2O + O2 + Aminoacetone → NH3 + H2O2 + 2-Oxopropanal  (cytosol)
   Genes: MAHDIM_01715

4. 4-[(1R)-2-Amino-1-hydroxyethyl]-1,2-benzenediol:oxygen oxidoreductase(deaminating)(flavin-containing) (rxn01836_c0), EC 1.4.3.4, 1.4.3.9
   H2O + O2 + Arterenol → NH3 + H2O2 + 3,4-Dihydroxymandelaldehyde  (cytosol)
   Genes: MAHDIM_01715

5. Phenethylamine:oxygen oxidoreductase (deaminating) (rxn01903_c0), EC 1.4.3.4, 1.4.3.9
   H2O + O2 + Phenethylamine → NH3 + H2O2 + alpha-Tolualdehyde  (cytosol)
   Genes: MAHDIM_01715

6. 5-Hydroxytryptamine:oxygen oxidoreductase(deaminating)(flavin-containing) (rxn02081_c0), EC 1.4.3.4, 1.4.3.9
   H2O + O2 + Serotonin → NH3 + H2O2 + 5-Hydroxyindoleacetaldehyde  (cytosol)
   Genes: MAHDIM_01715

7. 4-[(1R)-1-Hydroxy-2-(methylamino)ethyl]-1,2-benzenediol:oxygen oxidoreductase(deaminating)(flavin-containing) (rxn02087_c0), EC 1.4.3.4, 1.4.3.9
   H2O + O2 + L-Adrenaline → H2O2 + Methanamine + 3,4-Dihydroxymandelaldehyde  (cytosol)
   Genes: MAHDIM_01715

8. N-Acetylputrescine:oxygen oxidoreductase(deaminating)(flavin-containing) (rxn02826_c0), EC 1.4.3.4, 1.4.3.9
   H2O + O2 + N-Acetylputrescine → NH3 + H2O2 + N4-Acetylaminobutanal  (cytosol)
   Genes: MAHDIM_01715

9. 4-(2-Aminoethyl)-1,2-benzenediol:oxygen oxidoreductase(deaminating)(flavin-containing) (rxn02993_c0), EC 1.4.3.4, 1.4.3.9
   H2O + O2 + Dopamine → NH3 + H2O2 + Protocatechuatealdehyde  (cytosol)
   Genes: MAHDIM_01715

10. N-Methylhistamine:oxygen oxidoreductase (deaminating) (copper-containing) (rxn03195_c0), EC 1.4.3.4, 1.4.3.9
   H2O + O2 + 3-Methylhistamine → NH3 + H2O2 + Methylimidazoleacetaldehyde  (cytosol)
   Genes: MAHDIM_01715

11. 3-Methoxytyramine:oxygen oxidoreductase (deaminating) (copper-containing) (rxn03342_c0), EC 1.4.3.4, 1.4.3.9
   H2O + O2 + 3-Methoxytyramine → NH3 + H2O2 + 3-Methoxy-4-hydroxyphenylacetaldehyde  (cytosol)
   Genes: MAHDIM_01715

12. L-Normetanephrine:oxygen oxidoreductase (deaminating) (copper-containing) (rxn03345_c0), EC 1.4.3.4, 1.4.3.9
   H2O + O2 + L-Normetanephrine → NH3 + H2O2 + 3-Methoxy-4-hydroxyphenylglycolaldehyde  (cytosol)
   Genes: MAHDIM_01715

13. L-Metanephrine:oxygen oxidoreductase (deaminating) (flavin-containing) (rxn03346_c0), EC 1.4.3.4, 1.4.3.9
   H2O + O2 + L-Metanephrine → H2O2 + Methanamine + 3-Methoxy-4-hydroxyphenylglycolaldehyde  (cytosol)
   Genes: MAHDIM_01715

14. 3-Hydroxykynurenamine:oxygen oxidoreductase(deaminating)(flavin-containing) (rxn03358_c0), EC 1.4.3.4, 1.4.3.9
   O2 + 3-Hydroxykynurenamine → NH3 + H2O2 + Quinoline-4,8-diol  (cytosol)
   Genes: MAHDIM_01715

15. 5-Hydroxykynurenamine:oxygen oxidoreductase(deaminating)(flavin-containing) (rxn03359_c0), EC 1.4.3.4, 1.4.3.9
   O2 + 5-Hydroxykynurenamine → NH3 + H2O2 + Quinoline-4,6-diol  (cytosol)
   Genes: MAHDIM_01715

16. didemethylcitalopram:oxygen oxidoreductase(deaminating)(flavin-containing) (rxn11875_c0), EC 1.4.3.4, 1.4.3.9
   H2O + O2 + Didemethylcitalopram → NH3 + H2O2 + Citalopram aldehyde  (cytosol)
   Genes: MAHDIM_01715

17. Citalopram:oxygen oxidoreductase(deaminating)(flavin-containing) (rxn12038_c0), EC 1.4.3.4, 1.4.3.9
   H2O + O2 + Citalopram → H2O2 + Citalopram aldehyde + (CH3)2NH  (cytosol)
   Genes: MAHDIM_01715

18. Demethylcitalopram:oxygen oxidoreductase(deaminating)(flavin-containing) (rxn12039_c0), EC 1.4.3.4, 1.4.3.9
   H2O + O2 + Demethylcitalopram → H2O2 + Methanamine + Citalopram aldehyde  (cytosol)
   Genes: MAHDIM_01715